Histidine metabolism in Halomicronema hongdechloris C2206
Subsystem of KBase model GCF_002075285.2, a genome-scale metabolic model of Halomicronema hongdechloris C2206. It holds 11 reactions and 13 genes.
The model file names no subsystems; reactions are grouped by the subsystem or pathway that their identifiers have in BiGG, VMH, KEGG or MetaCyc, so a group may be only a fragment of its pathway.

- 2-Oxoglutarate + L-histidinol-phosphate <-> L-Glutamate + imidazole acetol-phosphate in the cytosol. 5-Amino-2-oxopentanoate:2-oxoglutarate aminotransferase (EC 2.6.1.9), encoded by XM38_RS21585 and XM38_RS21740. KEGG R03243.
- ATP + PRPP -> PPi + H+ + Phosphoribosyl-ATP in the cytosol. 1-(5-phospho-D-ribosyl)-ATP:diphosphate phospho-alpha-D-ribosyl-transferase (EC 2.4.2.17), encoded by XM38_RS20555 or XM38_RS12165. KEGG R01071.
- H2O + Phosphoribosyl-ATP -> PPi + 2 H+ + Phosphoribosyl-AMP in the cytosol. Phosphoribosyl-ATP pyrophosphohydrolase (EC 3.6.1.31), encoded by XM38_RS23360 and XM38_RS22300. KEGG R04035.
- H2O + Phosphoribosyl-AMP <-> phosphoribosylformiminoaicar-phosphate in the cytosol. 1-(5-phospho-D-ribosyl)-AMP 1,6-hydrolase (EC 3.5.4.19), encoded by XM38_RS23360 and XM38_RS22300. KEGG R04037.
- H+ + phosphoribosylformiminoaicar-phosphate <-> phosphoribulosylformimino-AICAR-phosphate in the cytosol. N-(5'-Phospho-D-ribosylformimino)-5-amino-1- (5''-phospho-D-ribosyl)-4-imidazolecarboxamide ketol-isomerase (EC 5.3.1.16), encoded by XM38_RS08800. KEGG R04640.
- L-Glutamine + phosphoribulosylformimino-AICAR-phosphate -> L-Glutamate + 2 H+ + D-erythro-imidazol-glycerol-phosphate + AICAR in the cytosol. Imidazole-glycerol-3-phosphate synthase (EC 2.4.2.-, 4.1.3.-, 4.3.2.10), encoded by XM38_RS15100 and XM38_RS01575. KEGG R04558.
- D-erythro-imidazol-glycerol-phosphate -> H2O + imidazole acetol-phosphate in the cytosol. D-erythro-1-(Imidazol-4-yl)glycerol 3-phosphate hydro-lyase (EC 4.2.1.19), encoded by XM38_RS16705. KEGG R03457.
- H2O + L-histidinol-phosphate -> Phosphate + L-Histidinol in the cytosol. L-Histidinol-phosphate phosphohydrolase (EC 3.1.3.15), encoded by XM38_RS10395. KEGG R03013.
- NAD + L-Histidinol <-> NADH + H+ + L-Histidinal in the cytosol. L-Histidinol:NAD+ oxidoreductase (EC 1.1.1.23), encoded by XM38_RS17680. KEGG R03012.
- H2O + NAD + L-Histidinal -> NADH + 2 H+ + L-Histidine in the cytosol. L-Histidinal:NAD+ oxidoreductase (EC 1.1.1.23), encoded by XM38_RS17680. KEGG R01163.
- H2O + NAD + Imidazole acetaldehyde -> NADH + 2 H+ + 4-Imidazoleacetate in the cytosol. Imidazole acetaldehyde:NAD+ oxidoreductase (EC 1.2.1.3), encoded by XM38_RS16510. KEGG R04065.